One subsystem of S98_minglc_871_04-11-2021 (andreas-wagner-uzh/community-assembly-2022), a genome-scale metabolic model of an organism or community that the file does not name: 8 reactions.
The model file names no subsystems; reactions are grouped by the subsystem or pathway that their identifiers have in BiGG, VMH, KEGG or MetaCyc, so a group may be only a fragment of its pathway.

1. Xanthine:oxygen oxidoreductase
   H2O + O2 + xan => H2O2 + urate  (cytosol)

2. 1-(5-Phospho-D-ribosyl)-5-amino-4-imidazolecarboxylate carboxy-lyase
   5aizc <=> CO2 + air  (cytosol)

3. Xanthosine-5'-phosphate:ammonia ligase (AMP-forming)
   ATP + NH3 + xmp => PPi + AMP + GMP  (cytosol)

4. P1,P4-Bis(5'-nucleosyl)-tetraphosphate nucleotidohydrolase
   GTP + GMP => H2O + gp4g  (cytosol)

5. Adenosine aminohydrolase
   H2O + adn <=> NH3 + ins  (cytosol)

6. inosine:orthophosphate ribosyltransferase
   Phosphate + ins <=> HYXN + Ribose 1-phosphate  (cytosol)

7. GDP phosphohydrolase
   H2O + gdp => Phosphate + GMP  (cytosol)

8. IDP diphosphohydrolase
   H2O + IDP => Phosphate + imp  (cytosol)

Subsystem: Purine metabolism